One subsystem of bin3_SPAdes_re-assembly_contigs.fa_assembly.RAST.mdl (vicru93/Community-scale-metabolic-modelling-in-AD), a genome-scale metabolic model of an organism or community that the file does not name: 21 reactions and 53 genes.
The model file names no subsystems; reactions are grouped by the subsystem or pathway that their identifiers have in BiGG, VMH, KEGG or MetaCyc, so a group may be only a fragment of its pathway.

reaction | equation | compartment | EC | gene rule | PMID
Lead (Pb+2) ABC transporter | H2O [cytosol] + ATP [cytosol] + Pb [cytosol] -> ADP [cytosol] + Phosphate [cytosol] + H+ [cytosol] + Pb [extracellular space] | several | - | bin3_SPAdes_re-assembly_contigs.fa_assembly.RAST.CDS.76 and bin3_SPAdes_re-assembly_contigs.fa_assembly.RAST.CDS.483 and bin3_SPAdes_re-assembly_contigs.fa_assembly.RAST.CDS.2272 | -
phosphate ABC transporter permease protein | PPi [cytosol] + H+ [cytosol] -> PPi [extracellular space] + H+ [extracellular space] | several | - | bin3_SPAdes_re-assembly_contigs.fa_assembly.RAST.CDS.2869 and bin3_SPAdes_re-assembly_contigs.fa_assembly.RAST.CDS.1776 and bin3_SPAdes_re-assembly_contigs.fa_assembly.RAST.CDS.2869_mRNA and bin3_SPAdes_re-assembly_contigs.fa_assembly.RAST.CDS.1776_mRNA | -
Na+/glutamate symport | L-Glutamate [extracellular space] + Na+ [extracellular space] <-> L-Glutamate [cytosol] + Na+ [cytosol] | several | - | bin3_SPAdes_re-assembly_contigs.fa_assembly.RAST.CDS.1600 and bin3_SPAdes_re-assembly_contigs.fa_assembly.RAST.CDS.1167 and bin3_SPAdes_re-assembly_contigs.fa_assembly.RAST.CDS.1167_mRNA | -
Copper transport via ABC system | H2O [cytosol] + ATP [cytosol] + Cu2+ [extracellular space] -> ADP [cytosol] + Phosphate [cytosol] + Cu2+ [cytosol] + H+ [cytosol] | several | - | bin3_SPAdes_re-assembly_contigs.fa_assembly.RAST.CDS.76 and bin3_SPAdes_re-assembly_contigs.fa_assembly.RAST.CDS.483 and bin3_SPAdes_re-assembly_contigs.fa_assembly.RAST.CDS.2272 | -
phosphate-transporting ATPase | H2O [cytosol] + ATP [cytosol] + Phosphate [extracellular space] -> ADP [cytosol] + 2 Phosphate [cytosol] + H+ [cytosol] | several | 3.6.3.27, 7.3.2.1 | (bin3_SPAdes_re-assembly_contigs.fa_assembly.RAST.CDS.4040 and bin3_SPAdes_re-assembly_contigs.fa_assembly.RAST.CDS.3150_mRNA and bin3_SPAdes_re-assembly_contigs.fa_assembly.RAST.CDS.4041 and bin3_SPAdes_re-assembly_contigs.fa_assembly.RAST.CDS.3150 and bin3_SPAdes_re-assembly_contigs.fa_assembly.RAST.CDS.4041_mRNA and bin3_SPAdes_re-assembly_contigs.fa_assembly.RAST.CDS.3151_mRNA and bin3_SPAdes_re-assembly_contigs.fa_assembly.RAST.CDS.3151 and bin3_SPAdes_re-assembly_contigs.fa_assembly.RAST.CDS.4040_mRNA) or (bin3_SPAdes_re-assembly_contigs.fa_assembly.RAST.CDS.1694_mRNA and bin3_SPAdes_re-assembly_contigs.fa_assembly.RAST.CDS.4202_mRNA and bin3_SPAdes_re-assembly_contigs.fa_assembly.RAST.CDS.2110 and bin3_SPAdes_re-assembly_contigs.fa_assembly.RAST.CDS.2110_mRNA and bin3_SPAdes_re-assembly_contigs.fa_assembly.RAST.CDS.4202 and bin3_SPAdes_re-assembly_contigs.fa_assembly.RAST.CDS.1694) | -
Gly-Cys ABC transporters | H2O [cytosol] + ATP [cytosol] + Gly-Cys [extracellular space] -> ADP [cytosol] + Phosphate [cytosol] + H+ [cytosol] + Gly-Cys [cytosol] | several | 3.A.1.5.- | bin3_SPAdes_re-assembly_contigs.fa_assembly.RAST.CDS.4237 | -
Heme transport via ABC system | H2O [cytosol] + ATP [cytosol] + Heme [extracellular space] -> ADP [cytosol] + Phosphate [cytosol] + Heme [cytosol] + H+ [cytosol] | several | - | (bin3_SPAdes_re-assembly_contigs.fa_assembly.RAST.CDS.2367_mRNA and bin3_SPAdes_re-assembly_contigs.fa_assembly.RAST.CDS.2366_mRNA and bin3_SPAdes_re-assembly_contigs.fa_assembly.RAST.CDS.2366 and bin3_SPAdes_re-assembly_contigs.fa_assembly.RAST.CDS.2367) or (bin3_SPAdes_re-assembly_contigs.fa_assembly.RAST.CDS.2364 and bin3_SPAdes_re-assembly_contigs.fa_assembly.RAST.CDS.2364_mRNA) | -
sulfate-transporting ATPase | H2O [cytosol] + ATP [cytosol] + Sulfate [extracellular space] -> ADP [cytosol] + Phosphate [cytosol] + Sulfate [cytosol] + H+ [cytosol] | several | 3.6.3.25 | bin3_SPAdes_re-assembly_contigs.fa_assembly.RAST.CDS.2431_mRNA and bin3_SPAdes_re-assembly_contigs.fa_assembly.RAST.CDS.2430_mRNA and bin3_SPAdes_re-assembly_contigs.fa_assembly.RAST.CDS.2430 and bin3_SPAdes_re-assembly_contigs.fa_assembly.RAST.CDS.2431 | -
Biotin ABC transporter | H2O [cytosol] + ATP [cytosol] + BIOT [extracellular space] -> ADP [cytosol] + Phosphate [cytosol] + H+ [cytosol] + BIOT [cytosol] | several | - | bin3_SPAdes_re-assembly_contigs.fa_assembly.RAST.CDS.1712 and bin3_SPAdes_re-assembly_contigs.fa_assembly.RAST.CDS.1712_mRNA and bin3_SPAdes_re-assembly_contigs.fa_assembly.RAST.CDS.1714_mRNA and bin3_SPAdes_re-assembly_contigs.fa_assembly.RAST.CDS.1713_mRNA and bin3_SPAdes_re-assembly_contigs.fa_assembly.RAST.CDS.1711 and bin3_SPAdes_re-assembly_contigs.fa_assembly.RAST.CDS.1711_mRNA and bin3_SPAdes_re-assembly_contigs.fa_assembly.RAST.CDS.1714 and bin3_SPAdes_re-assembly_contigs.fa_assembly.RAST.CDS.1713 | -
- | Methanamine [cytosol] <-> Methanamine [extracellular space] | several | - | bin3_SPAdes_re-assembly_contigs.fa_assembly.RAST.CDS.2117 and bin3_SPAdes_re-assembly_contigs.fa_assembly.RAST.CDS.2116_mRNA and bin3_SPAdes_re-assembly_contigs.fa_assembly.RAST.CDS.2117_mRNA and bin3_SPAdes_re-assembly_contigs.fa_assembly.RAST.CDS.2116 | -
Zn2+:proton symport | Zn2+ [extracellular space] + H+ [extracellular space] <-> Zn2+ [cytosol] + H+ [cytosol] | several | - | bin3_SPAdes_re-assembly_contigs.fa_assembly.RAST.CDS.1869 and bin3_SPAdes_re-assembly_contigs.fa_assembly.RAST.CDS.1869_mRNA | -
rxa45615_c | 2 H+ [extracellular space] + 3 Na+ [extracellular space] + 2 Oxidizedferredoxin [cytosol] + Dihydromethanophenazine [cytosol] -> 2 H+ [cytosol] + 3 Na+ [cytosol] + 2 Reducedferredoxin [cytosol] + Methanophenazine [cytosol] | several | - | (bin3_SPAdes_re-assembly_contigs.fa_assembly.RAST.CDS.3073_mRNA and bin3_SPAdes_re-assembly_contigs.fa_assembly.RAST.CDS.3073) or (bin3_SPAdes_re-assembly_contigs.fa_assembly.RAST.CDS.3074 and bin3_SPAdes_re-assembly_contigs.fa_assembly.RAST.CDS.3074_mRNA) | -
Methanethiol Transport | MTTL [extracellular space] <-> MTTL [cytosol] | several | - | - | -
Tetrathionate transport in via proton symport | H+ [extracellular space] + Tetrathionate [extracellular space] <-> H+ [cytosol] + Tetrathionate [cytosol] | several | - | - | -
Nitrogen exchange, diffusion | N2 [extracellular space] -> N2 [cytosol] | several | - | - | -
Methane Transport | Methane [extracellular space] <-> Methane [cytosol] | several | - | - | -
formate transport in via proton symport | Formate [extracellular space] + H+ [extracellular space] <-> Formate [cytosol] + H+ [cytosol] | several | - | - | -
D-lactate transport via proton symport (periplasm) | H+ [extracellular space] + D-Lactate [extracellular space] <-> H+ [cytosol] + D-Lactate [cytosol] | several | - | - | -
CoA transporter | CoA [extracellular space] -> CoA [cytosol] | several | - | - | -
chorismate transport in/out via proton symport | H+ [extracellular space] + Chorismate [extracellular space] -> H+ [cytosol] + Chorismate [cytosol] | several | - | - | -
folate transport via proton simport | H+ [extracellular space] + Folate [extracellular space] -> H+ [cytosol] + Folate [cytosol] | several | - | - | -

Subsystem: Transport